Pathway: Biosynthesis of cofactors - Bacillus velezensis UCMB5036 (part 1 of 2)
KEGG pathway baml01240
Organism: Bacillus velezensis UCMB5036 (Prokaryotes > Bacteria > Bacilli > Bacillus)
Projected from a reference pathway through KEGG orthologs, so not all of it need apply to this organism.
Class: Pathway map

Riboflavin biosynthesis, plants and bacteria, GTP => riboflavin/FMN/FAD (module M00125, complete in this genome):
Step 1: GTP => 2,5-Diamino-6-(5-phospho-D-ribosylamino)pyrimidin-4(3H)-one. GTP + 4 H2O <=> Formate + 2,5-Diamino-6-(5-phospho-D-ribosylamino)pyrimidin-4(3H)-one + 2 Orthophosphate (R00425, EC 3.5.4.25). Catalysed by 3,4-dihydroxy 2-butanone 4-phosphate synthase / GTP cyclohydrolase II: ribAB (BAM5036_2066).
Step 2: 2,5-Diamino-6-(5-phospho-D-ribosylamino)pyrimidin-4(3H)-one => 5-Amino-6-(5'-phosphoribosylamino)uracil. 2,5-Diamino-6-(5-phospho-D-ribosylamino)pyrimidin-4(3H)-one + H2O <=> 5-Amino-6-(5'-phosphoribosylamino)uracil + Ammonia (R03459, EC 3.5.4.26). Catalysed by diaminohydroxyphosphoribosylaminopyrimidine deaminase / 5-amino-6-(5-phosphoribosylamino)uracil reductase: ribD (BAM5036_2068).
Step 3: 5-Amino-6-(5'-phosphoribosylamino)uracil => 5-Amino-6-(5'-phospho-D-ribitylamino)uracil. 5-Amino-6-(5'-phospho-D-ribitylamino)uracil + NADP+ <=> 5-Amino-6-(5'-phosphoribosylamino)uracil + NADPH + H+ (R03458, EC 1.1.1.193). Catalysed by diaminohydroxyphosphoribosylaminopyrimidine deaminase / 5-amino-6-(5-phosphoribosylamino)uracil reductase: ribD.
Step 4: 5-Amino-6-(5'-phospho-D-ribitylamino)uracil => 5-Amino-6-(1-D-ribitylamino)uracil. 5-Amino-6-(5'-phospho-D-ribitylamino)uracil + H2O <=> 5-Amino-6-(1-D-ribitylamino)uracil + Orthophosphate (R07280, EC 3.1.3.104). Catalysed by 5-amino-6-(5-phospho-D-ribitylamino)uracil phosphatase: ycsE (BAM5036_0387), yitU (BAM5036_1013), ywtE (BAM5036_3222).
Step 5: New starting compound: D-Ribulose 5-phosphate => L-3,4-Dihydroxybutan-2-one 4-phosphate. D-Ribulose 5-phosphate <=> L-3,4-Dihydroxybutan-2-one 4-phosphate + Formate (R07281, EC 4.1.99.12). Catalysed by 3,4-dihydroxy 2-butanone 4-phosphate synthase / GTP cyclohydrolase II: ribAB.
Step 6: 5-Amino-6-(1-D-ribitylamino)uracil + L-3,4-Dihydroxybutan-2-one 4-phosphate => 6,7-Dimethyl-8-(D-ribityl)lumazine. 5-Amino-6-(1-D-ribitylamino)uracil + L-3,4-Dihydroxybutan-2-one 4-phosphate <=> 6,7-Dimethyl-8-(D-ribityl)lumazine + 2 H2O + Orthophosphate (R04457, EC 2.5.1.78). Catalysed by 6,7-dimethyl-8-ribityllumazine synthase: ribH (BAM5036_2065).
Step 7: 6,7-Dimethyl-8-(D-ribityl)lumazine => Riboflavin. 2 6,7-Dimethyl-8-(D-ribityl)lumazine <=> Riboflavin + 5-Amino-6-(1-D-ribitylamino)uracil (R00066, EC 2.5.1.9). Catalysed by riboflavin synthase: ribE (BAM5036_2067).
Step 8: Riboflavin => FMN. ATP + Riboflavin <=> ADP + FMN (R00549, EC 2.7.1.26). Catalysed by riboflavin kinase / FMN adenylyltransferase: ribC (BAM5036_1588).
Step 9: FMN => FAD. ATP + FMN <=> Diphosphate + FAD (R00161, EC 2.7.7.2). Catalysed by riboflavin kinase / FMN adenylyltransferase: ribC.

Menaquinone biosynthesis, chorismate (+ polyprenyl-PP) => menaquinol (module M00116, complete in this genome):
Step 1: Chorismate <=> Isochorismate (R01717, EC 5.4.4.2). Catalysed by menaquinone-specific isochorismate synthase: menF (BAM5036_2715).
Step 2: Isochorismate => 2-Succinyl-5-enolpyruvyl-6-hydroxy-3-cyclohexene-1-carboxylate. Isochorismate + 2-Oxoglutarate <=> 2-Succinyl-5-enolpyruvyl-6-hydroxy-3-cyclohexene-1-carboxylate + CO2 (R08165, EC 2.2.1.9). Catalysed by 2-succinyl-5-enolpyruvyl-6-hydroxy-3-cyclohexene-1-carboxylate synthase: menD (BAM5036_2714).
Step 3: 2-Succinyl-5-enolpyruvyl-6-hydroxy-3-cyclohexene-1-carboxylate => (1R,6R)-6-Hydroxy-2-succinylcyclohexa-2,4-diene-1-carboxylate. 2-Succinyl-5-enolpyruvyl-6-hydroxy-3-cyclohexene-1-carboxylate <=> (1R,6R)-6-Hydroxy-2-succinylcyclohexa-2,4-diene-1-carboxylate + Pyruvate (R08166, EC 4.2.99.20). Catalysed by 2-succinyl-6-hydroxy-2,4-cyclohexadiene-1-carboxylate synthase: menH (BAM5036_2713).
Step 4: (1R,6R)-6-Hydroxy-2-succinylcyclohexa-2,4-diene-1-carboxylate => 2-Succinylbenzoate. 2-Succinylbenzoate + H2O <=> (1R,6R)-6-Hydroxy-2-succinylcyclohexa-2,4-diene-1-carboxylate (R04031, EC 4.2.1.113). Catalysed by o-succinylbenzoate synthase: menC (BAM5036_2710).
Step 5: 2-Succinylbenzoate => 2-Succinylbenzoyl-CoA. ATP + 2-Succinylbenzoate + CoA <=> AMP + Diphosphate + 2-Succinylbenzoyl-CoA (R04030, EC 6.2.1.26). Catalysed by o-succinylbenzoate---CoA ligase: menE (BAM5036_2711).
Step 6: 2-Succinylbenzoyl-CoA => 1,4-Dihydroxy-2-naphthoyl-CoA. 2-Succinylbenzoyl-CoA <=> 1,4-Dihydroxy-2-naphthoyl-CoA + H2O (R07263, EC 4.1.3.36). Catalysed by naphthoate synthase: menB (BAM5036_2712).
Step 7: 1,4-Dihydroxy-2-naphthoyl-CoA => 1,4-Dihydroxy-2-naphthoate. 1,4-Dihydroxy-2-naphthoyl-CoA + H2O <=> 1,4-Dihydroxy-2-naphthoate + CoA (R07262, EC 3.1.2.28). Catalysed by 1,4-dihydroxy-2-naphthoyl-CoA hydrolase: yuxO (BAM5036_2790).
Step 8: 1,4-Dihydroxy-2-naphthoate + all-trans-Polyprenyl diphosphate => Demethylmenaquinol. all-trans-Polyprenyl diphosphate + 1,4-Dihydroxy-2-naphthoate <=> Demethylmenaquinol + Diphosphate + CO2 (R10757, EC 2.5.1.74). Catalysed by 1,4-dihydroxy-2-naphthoate polyprenyltransferase: menA (BAM5036_3490).
Step 9: Demethylmenaquinol => Menaquinol. Demethylmenaquinol + S-Adenosyl-L-methionine <=> Menaquinol + S-Adenosyl-L-homocysteine (R09736, EC 2.1.1.163). Catalysed by demethylmenaquinone methyltransferase / 2-methoxy-6-polyprenyl-1,4-benzoquinol methylase: menH (BAM5036_2018).

Heme biosynthesis, bacteria, glutamyl-tRNA => coproporphyrin III => heme (module M00926, complete in this genome):
Step 1: L-Glutamyl-tRNA(Glu) => (S)-4-Amino-5-oxopentanoate. L-Glutamyl-tRNA(Glu) + NADPH + H+ <=> (S)-4-Amino-5-oxopentanoate + tRNA(Glu) + NADP+ (R04109, EC 1.2.1.70). Catalysed by glutamyl-tRNA reductase: hemA (BAM5036_2464).
Step 2: (S)-4-Amino-5-oxopentanoate => 5-Aminolevulinate. 5-Aminolevulinate <=> (S)-4-Amino-5-oxopentanoate (R02272, EC 5.4.3.8). Catalysed by glutamate-1-semialdehyde 2,1-aminomutase: gsaB (BAM5036_0789), hemL (BAM5036_2459).
Step 3: 5-Aminolevulinate => Porphobilinogen. 2 5-Aminolevulinate <=> Porphobilinogen + 2 H2O (R00036, EC 4.2.1.24). Catalysed by porphobilinogen synthase: hemB (BAM5036_2460).
Step 4: Porphobilinogen => Hydroxymethylbilane. 4 Porphobilinogen + H2O <=> Hydroxymethylbilane + 4 Ammonia (R00084, EC 2.5.1.61). Catalysed by hydroxymethylbilane synthase: hemC (BAM5036_2462).
Step 5: Hydroxymethylbilane => Uroporphyrinogen III. Hydroxymethylbilane <=> Uroporphyrinogen III + H2O (R03165, EC 4.2.1.75). Catalysed by uroporphyrinogen-III synthase: yjjA (BAM5036_1138), hemD (BAM5036_2461); uroporphyrinogen III methyltransferase / synthase: nasF (BAM5036_0308).
Step 6: Uroporphyrinogen III => Coproporphyrinogen III. Uroporphyrinogen III <=> Coproporphyrinogen III + 4 CO2 (R03197, EC 4.1.1.37). Catalysed by uroporphyrinogen decarboxylase: hemE (BAM5036_0938).
Step 7: Coproporphyrinogen III => Coproporphyrin III. Coproporphyrinogen III + 3 Oxygen <=> Coproporphyrin III + 3 Hydrogen peroxide (R04178, EC 1.3.3.15). Catalysed by protoporphyrinogen/coproporphyrinogen III oxidase: hemY (BAM5036_0940).
Step 8: Coproporphyrin III => Fe-coproporphyrin III. Fe-coproporphyrin III + 2 H+ <=> Coproporphyrin III + Fe2+ (R11329, EC 4.99.1.9). Catalysed by protoporphyrin/coproporphyrin ferrochelatase: hemH (BAM5036_0939).
Step 9: Fe-coproporphyrin III => Heme. Fe-coproporphyrin III + 2 Hydrogen peroxide <=> Heme + 2 CO2 + 4 H2O (R11522, EC 1.3.98.5). Catalysed by hydrogen peroxide-dependent heme synthase: hemQ (BAM5036_3416).

Thiamine biosynthesis, prokaryotes, AIR (+ DXP/glycine) => TMP/TPP (module M00895, complete in this genome):
Step 1: Sulfur-carrier protein => Adenylyl-[sulfur-carrier protein]. Sulfur-carrier protein + ATP <=> Adenylyl-[sulfur-carrier protein] + Diphosphate (R07459, EC 2.7.7.73). Catalysed by sulfur carrier protein ThiS adenylyltransferase: thiF (BAM5036_1071).
Step 2: Adenylyl-[sulfur-carrier protein] => Thiocarboxy-[sulfur-carrier protein]. [Enzyme]-S-sulfanylcysteine + Adenylyl-[sulfur-carrier protein] + Reduced acceptor <=> AMP + Thiocarboxy-[sulfur-carrier protein] + [Enzyme]-cysteine + Acceptor (R07461, EC 2.8.1.4). Catalysed by tRNA uracil 4-sulfurtransferase: thiI (BAM5036_2593).
Step 3: New starting compound: Glycine => Iminoglycine. Glycine + Oxygen <=> Iminoglycine + Hydrogen peroxide (R07463, EC 1.4.3.19). Catalysed by glycine oxidase: thiO (BAM5036_1068).
Step 4: 1-Deoxy-D-xylulose 5-phosphate + Iminoglycine + Thiocarboxy-[sulfur-carrier protein] => 2-[(2R,5Z)-2-Carboxy-4-methylthiazol-5(2H)-ylidene]ethyl phosphate. 1-Deoxy-D-xylulose 5-phosphate + Iminoglycine + Thiocarboxy-[sulfur-carrier protein] <=> 2-[(2R,5Z)-2-Carboxy-4-methylthiazol-5(2H)-ylidene]ethyl phosphate + Sulfur-carrier protein + 2 H2O (R10247, EC 2.8.1.10). Catalysed by thiazole synthase: thiG (BAM5036_1070).
Step 5: 2-[(2R,5Z)-2-Carboxy-4-methylthiazol-5(2H)-ylidene]ethyl phosphate <=> 2-(2-Carboxy-4-methylthiazol-5-yl)ethyl phosphate (R09977, EC 5.3.99.10). Catalysed by thiazole tautomerase (transcriptional regulator TenI): tenI (BAM5036_1067).
Step 6: New starting compound: Aminoimidazole ribotide => 4-Amino-2-methyl-5-(phosphooxymethyl)pyrimidine. Aminoimidazole ribotide + S-Adenosyl-L-methionine <=> 4-Amino-2-methyl-5-(phosphooxymethyl)pyrimidine + 5'-Deoxyadenosine + L-Methionine + Formate + CO (R03472, EC 4.1.99.17). Catalysed by phosphomethylpyrimidine synthase: thiC (BAM5036_0802).
Step 7: 4-Amino-2-methyl-5-(phosphooxymethyl)pyrimidine => 4-Amino-5-hydroxymethyl-2-methylpyrimidine diphosphate. ATP + 4-Amino-2-methyl-5-(phosphooxymethyl)pyrimidine <=> ADP + 4-Amino-5-hydroxymethyl-2-methylpyrimidine diphosphate (R04509, EC 2.7.4.7). Catalysed by hydroxymethylpyrimidine/phosphomethylpyrimidine kinase: thiD (BAM5036_0501), thiD (BAM5036_1072).
Step 8: 4-Amino-5-hydroxymethyl-2-methylpyrimidine diphosphate + 2-(2-Carboxy-4-methylthiazol-5-yl)ethyl phosphate => Thiamin monophosphate. 4-Amino-5-hydroxymethyl-2-methylpyrimidine diphosphate + 2-(2-Carboxy-4-methylthiazol-5-yl)ethyl phosphate <=> Thiamin monophosphate + Diphosphate + CO2 (R10712, EC 2.5.1.3). Catalysed by thiamine-phosphate pyrophosphorylase: thiE (BAM5036_3475).
Step 9: Thiamin monophosphate => Thiamin diphosphate. ATP + Thiamin monophosphate <=> ADP + Thiamin diphosphate (R00617, EC 2.7.4.16). Catalysed by thiamine-monophosphate kinase: thiL (BAM5036_0557).

Siroheme biosynthesis, glutamyl-tRNA => siroheme (module M00846, complete in this genome):
Step 1: L-Glutamyl-tRNA(Glu) => (S)-4-Amino-5-oxopentanoate. Reaction R04109 (hemA), as in step 1 of module M00926.
Step 2: (S)-4-Amino-5-oxopentanoate => 5-Aminolevulinate. Reaction R02272 (gsaB, hemL), as in step 2 of module M00926.
Step 3: 5-Aminolevulinate => Porphobilinogen. Reaction R00036 (hemB), as in step 3 of module M00926.
Step 4: Porphobilinogen => Hydroxymethylbilane. Reaction R00084 (hemC), as in step 4 of module M00926.
Step 5: Hydroxymethylbilane => Uroporphyrinogen III. Reaction R03165 (yjjA, hemD, nasF), as in step 5 of module M00926.
Step 6: Uroporphyrinogen III => Precorrin 2. 2 S-Adenosyl-L-methionine + Uroporphyrinogen III <=> 2 S-Adenosyl-L-homocysteine + Precorrin 2 (R03194, EC 2.1.1.107). Catalysed by uroporphyrin-III C-methyltransferase: sumT (BAM5036_1480); uroporphyrinogen III methyltransferase / synthase: nasF.
Step 7: Precorrin 2 => Sirohydrochlorin. Precorrin 2 + NAD+ <=> Sirohydrochlorin + NADH + H+ (R03947, EC 1.3.1.76). Catalysed by precorrin-2 dehydrogenase: sirC (BAM5036_1482).
Step 8: Sirohydrochlorin => Siroheme. Siroheme + 2 H+ <=> Fe2+ + Sirohydrochlorin (R02864, EC 4.99.1.4). Catalysed by sirohydrochlorin ferrochelatase: sirB (BAM5036_1481).

Tetrahydrofolate biosynthesis, GTP => THF (module M00126, complete in this genome):
Step 1: GTP => Formamidopyrimidine nucleoside triphosphate. GTP + H2O <=> Formamidopyrimidine nucleoside triphosphate (R00428, EC 3.5.4.16). Catalysed by GTP cyclohydrolase IA: folEA (BAM5036_2021).
Step 2: Formamidopyrimidine nucleoside triphosphate => 2,5-Diaminopyrimidine nucleoside triphosphate. Formamidopyrimidine nucleoside triphosphate + H2O <=> 2,5-Diaminopyrimidine nucleoside triphosphate + Formate (R05046, EC 3.5.4.16). Catalysed by GTP cyclohydrolase IA: folEA.
Step 3: 2,5-Diaminopyrimidine nucleoside triphosphate <=> 2,5-Diamino-6-(5'-triphosphoryl-3',4'-trihydroxy-2'-oxopentyl)-amino-4-oxopyrimidine (R05048, EC 3.5.4.16). Catalysed by GTP cyclohydrolase IA: folEA.
Step 4: 2,5-Diamino-6-(5'-triphosphoryl-3',4'-trihydroxy-2'-oxopentyl)-amino-4-oxopyrimidine => 7,8-Dihydroneopterin 3'-triphosphate. 7,8-Dihydroneopterin 3'-triphosphate + H2O <=> 2,5-Diamino-6-(5'-triphosphoryl-3',4'-trihydroxy-2'-oxopentyl)-amino-4-oxopyrimidine (R04639, EC 3.5.4.16). Catalysed by GTP cyclohydrolase IA: folEA.
Step 5: 7,8-Dihydroneopterin 3'-triphosphate => Dihydroneopterin phosphate. Reaction R04638. No gene is listed for this step.
Step 6: Dihydroneopterin phosphate => 7,8-Dihydroneopterin. Reaction R04621. No gene is listed for this step.
* Alternative to steps 5-6: 7,8-Dihydroneopterin 3'-triphosphate => 7,8-Dihydroneopterin. 7,8-Dihydroneopterin 3'-triphosphate + 3 H2O <=> 7,8-Dihydroneopterin + 3 Orthophosphate (R04620, EC 3.1.3.1). Catalysed by alkaline phosphatase: phoA (BAM5036_0869); alkaline phosphatase D: phoD (BAM5036_0248).
Step 7: 7,8-Dihydroneopterin => 6-(Hydroxymethyl)-7,8-dihydropterin. 7,8-Dihydroneopterin <=> Glycolaldehyde + 6-(Hydroxymethyl)-7,8-dihydropterin (R03504, EC 4.1.2.25). Catalysed by 7,8-dihydroneopterin aldolase/epimerase/oxygenase: folB (BAM5036_0081).
Step 8: 6-(Hydroxymethyl)-7,8-dihydropterin => 6-Hydroxymethyl-7,8-dihydropterin diphosphate. ATP + 6-(Hydroxymethyl)-7,8-dihydropterin <=> AMP + 6-Hydroxymethyl-7,8-dihydropterin diphosphate (R03503, EC 2.7.6.3). Catalysed by 2-amino-4-hydroxy-6-hydroxymethyldihydropteridine diphosphokinase: folK (BAM5036_0082).
Step 9: From the product of step 7: 6-(Hydroxymethyl)-7,8-dihydropterin => Dihydropteroate. 6-(Hydroxymethyl)-7,8-dihydropterin + 4-Aminobenzoate <=> Dihydropteroate + H2O (R03066, EC 2.5.1.15). Catalysed by dihydropteroate synthase: sul (BAM5036_0080).
Step 10: From the product of step 8: 6-Hydroxymethyl-7,8-dihydropterin diphosphate => Dihydropteroate. 6-Hydroxymethyl-7,8-dihydropterin diphosphate + 4-Aminobenzoate <=> Diphosphate + Dihydropteroate (R03067, EC 2.5.1.15). Catalysed by dihydropteroate synthase: sul.
Step 11: Dihydropteroate => Dihydrofolate. ATP + Dihydropteroate + L-Glutamate <=> ADP + Orthophosphate + Dihydrofolate (R02237, EC 6.3.2.12, 6.3.2.17). Catalysed by dihydrofolate synthase / folylpolyglutamate synthase: folC (BAM5036_2454).
Step 12: Dihydrofolate <=> Tetrahydrofolate. Tetrahydrofolate + NAD+ <=> Dihydrofolate + NADH + H+ (R00936, EC 1.5.1.3). Catalysed by dihydrofolate reductase: dfrA (BAM5036_1924). Alternatively: Tetrahydrofolate + NADP+ <=> Dihydrofolate + NADPH + H+ (R00939, EC 1.5.1.3). Catalysed by dihydrofolate reductase: dfrA.

Pyrimidine ribonucleotide biosynthesis, UMP => UDP/UTP,CDP/CTP (module M00052, complete in this genome):
Step 1: UMP <=> UDP. ATP + UMP <=> ADP + UDP (R00158, EC 2.7.4.22). Catalysed by uridylate kinase: pyrH (BAM5036_1572).
Step 2: UDP <=> UTP. ATP + UDP <=> ADP + UTP (R00156, EC 2.7.4.6). Catalysed by nucleoside-diphosphate kinase: ndk (BAM5036_2016).
Step 3: UTP => CTP. ATP + UTP + Ammonia <=> ADP + Orthophosphate + CTP (R00571, EC 6.3.4.2). Catalysed by CTP synthase: pyrG (BAM5036_3361). Alternatively: ATP + UTP + L-Glutamine + H2O <=> ADP + Orthophosphate + CTP + L-Glutamate (R00573, EC 6.3.4.2). Catalysed by CTP synthase: pyrG.
Step 4: CTP <=> CDP. ATP + CDP <=> ADP + CTP (R00570, EC 2.7.4.6). Catalysed by nucleoside-diphosphate kinase: ndk.

NAD biosynthesis, aspartate => quinolinate => NAD (module M00115, complete in this genome):
Step 1: L-Aspartate => Iminoaspartate. L-Aspartate + Oxygen <=> Iminoaspartate + Hydrogen peroxide (R00481, EC 1.4.3.16). Catalysed by L-aspartate oxidase: nadB (BAM5036_2433).
Step 2: Iminoaspartate => Quinolinate. Quinolinate + 2 H2O + Orthophosphate <=> Iminoaspartate + Glycerone phosphate (R04292, EC 2.5.1.72). Catalysed by quinolinate synthase: nadA (BAM5036_2431).
Step 3: Quinolinate => Nicotinate D-ribonucleotide. Nicotinate D-ribonucleotide + Diphosphate + CO2 <=> Quinolinate + 5-Phospho-alpha-D-ribose 1-diphosphate (R03348, EC 2.4.2.19). Catalysed by nicotinate-nucleotide pyrophosphorylase (carboxylating): nadC (BAM5036_2432).
Step 4: Nicotinate D-ribonucleotide => Deamino-NAD+. ATP + Nicotinate D-ribonucleotide <=> Diphosphate + Deamino-NAD+ (R03005, EC 2.7.7.18). Catalysed by nicotinate-nucleotide adenylyltransferase: nadD (BAM5036_2314).
Step 5: Deamino-NAD+ => NAD+. ATP + Deamino-NAD+ + Ammonia <=> AMP + Diphosphate + NAD+ (R00189, EC 6.3.1.5). Catalysed by NAD+ synthase: nadE (BAM5036_0295).

Pantothenate biosynthesis, valine/L-aspartate => pantothenate (module M00119, complete in this genome):
Step 1: L-Valine <=> 3-Methyl-2-oxobutanoic acid. L-Valine + 2-Oxoglutarate <=> 3-Methyl-2-oxobutanoic acid + L-Glutamate (R01214, EC 2.6.1.42). Catalysed by branched-chain amino acid aminotransferase: ilvE (BAM5036_0231), ilvK (BAM5036_3495).
Step 2: 3-Methyl-2-oxobutanoic acid => 2-Dehydropantoate. 5,10-Methylenetetrahydrofolate + 3-Methyl-2-oxobutanoic acid + H2O <=> Tetrahydrofolate + 2-Dehydropantoate (R01226, EC 2.1.2.11). Catalysed by 3-methyl-2-oxobutanoate hydroxymethyltransferase: panB (BAM5036_1985).
Step 3: 2-Dehydropantoate => (R)-Pantoate. (R)-Pantoate + NADP+ <=> 2-Dehydropantoate + NADPH + H+ (R02472, EC 1.1.1.169). Catalysed by 2-dehydropantoate 2-reductase: panE (BAM5036_1356), panE (BAM5036_1433), BAM5036_2916.
Step 4: New starting compound: L-Aspartate => beta-Alanine. L-Aspartate <=> beta-Alanine + CO2 (R00489, EC 4.1.1.11). Catalysed by aspartate 1-decarboxylase: panD (BAM5036_1983).
Step 5: (R)-Pantoate + beta-Alanine => Pantothenate. ATP + (R)-Pantoate + beta-Alanine <=> AMP + Diphosphate + Pantothenate (R02473, EC 6.3.2.1). Catalysed by pantoate--beta-alanine ligase: panC (BAM5036_1984).

Coenzyme A biosynthesis, pantothenate => CoA (module M00120, complete in this genome):
Step 1: Pantothenate => D-4'-Phosphopantothenate. ATP + Pantothenate <=> ADP + D-4'-Phosphopantothenate (R03018, EC 2.7.1.33). Catalysed by type I pantothenate kinase: coaA (BAM5036_2113); type III pantothenate kinase: coaX (BAM5036_0073).
Step 2: D-4'-Phosphopantothenate => (R)-4'-Phosphopantothenoyl-L-cysteine. CTP + D-4'-Phosphopantothenate + L-Cysteine <=> CMP + Diphosphate + (R)-4'-Phosphopantothenoyl-L-cysteine (R04231, EC 6.3.2.5). Catalysed by phosphopantothenoylcysteine decarboxylase / phosphopantothenate---cysteine ligase: coaBC (BAM5036_1489).
Step 3: (R)-4'-Phosphopantothenoyl-L-cysteine => Pantetheine 4'-phosphate. (R)-4'-Phosphopantothenoyl-L-cysteine <=> Pantetheine 4'-phosphate + CO2 (R03269, EC 4.1.1.36). Catalysed by phosphopantothenoylcysteine decarboxylase / phosphopantothenate---cysteine ligase: coaBC.
Step 4: Pantetheine 4'-phosphate => Dephospho-CoA. ATP + Pantetheine 4'-phosphate <=> Diphosphate + Dephospho-CoA (R03035, EC 2.7.7.3). Catalysed by pantetheine-phosphate adenylyltransferase: coaD (BAM5036_1425).
Step 5: Dephospho-CoA => CoA. ATP + Dephospho-CoA <=> ADP + CoA (R00130, EC 2.7.1.24). Catalysed by dephospho-CoA kinase: coaE (BAM5036_2550).

Biotin biosynthesis, pimeloyl-ACP/CoA => biotin (module M00123, complete in this genome):
Step 1: Pimeloyl-[acyl-carrier protein] => 8-Amino-7-oxononanoate. Pimeloyl-[acyl-carrier protein] + L-Alanine <=> 8-Amino-7-oxononanoate + Acyl-carrier protein + CO2 (R10124, EC 2.3.1.47). Catalysed by 8-amino-7-oxononanoate synthase: bioF (BAM5036_1764).
Step 2: New starting compound: Pimeloyl-CoA => 8-Amino-7-oxononanoate. Pimeloyl-CoA + L-Alanine <=> 8-Amino-7-oxononanoate + CoA + CO2 (R03210, EC 2.3.1.47). Catalysed by 8-amino-7-oxononanoate synthase: bioF.
Step 3: 8-Amino-7-oxononanoate => 7,8-Diaminononanoate. Reaction R03231. No gene is listed for this step.
* Alternative to step 3: 8-Amino-7-oxononanoate => 7,8-Diaminononanoate. L-Lysine + 8-Amino-7-oxononanoate <=> L-2-Aminoadipate 6-semialdehyde + 7,8-Diaminononanoate (R10699, EC 2.6.1.105). Catalysed by lysine---8-amino-7-oxononanoate aminotransferase: bioK (BAM5036_1765).
Step 4: 7,8-Diaminononanoate => Dethiobiotin. ATP + 7,8-Diaminononanoate + CO2 <=> ADP + Orthophosphate + Dethiobiotin (R03182, EC 6.3.3.3). Catalysed by dethiobiotin synthetase: bioD (BAM5036_1763).
Step 5: Dethiobiotin => Biotin. Dethiobiotin + Sulfur donor + 2 S-Adenosyl-L-methionine + 2 e- + 2 H+ <=> Biotin + 2 L-Methionine + 2 5'-Deoxyadenosine (R01078, EC 2.8.1.6). Catalysed by biotin synthase: bioB (BAM5036_1762).
